AGORA2 Lachnoclostridium nov ERR1022305: Cholesterol metabolism
Organism: Lachnoclostridium nov ERR1022305
4 reactions and 3 genes.
Reactions are grouped by the subsystem they have in other AGORA2 strains.

1. Dimethylallyltranstransferase (DMATT), EC 2.5.1.1
   Dimethylallyl diphosphate + Isopentenyl diphosphate -> Geranyl diphosphate + Diphosphate  (cytoplasm)
   Genes: ERR1022305.contigs.RAST.CDS.136 and unknown genes

2. Geranyltranstransferase (GRTT), EC 2.5.1.10
   Geranyl diphosphate + Isopentenyl diphosphate -> Farnesyl diphosphate + Diphosphate  (cytoplasm)
   Genes: unknown genes and ERR1022305.contigs.RAST.CDS.136

3. Farnesyltranstransferase (FRTT), EC 2.5.1.29
   Farnesyl diphosphate + Isopentenyl diphosphate -> 2-trans,6-trans,10-trans-geranylgeranyl diphosphate(3-) + Diphosphate  (cytoplasm)
   Genes: ERR1022305.contigs.RAST.CDS.2683

4. Farnesyltranstransferase (Trans, Trans, Cis-Geranylgeranyl Diphosphate-Generating) (FT), EC 2.5.1.-
   Farnesyl diphosphate + Isopentenyl diphosphate -> Diphosphate + trans,trans,cis-Geranylgeranyl diphosphate  (cytoplasm)
   Genes: ERR1022305.contigs.RAST.CDS.352

Genes: ERR1022305.contigs.RAST.CDS.136, ERR1022305.contigs.RAST.CDS.2683, ERR1022305.contigs.RAST.CDS.352